# Biosynthesis of amino acids - Thermococcus radiotolerans
KEGG pathway trl01230
Organism: Thermococcus radiotolerans (Prokaryotes > Archaea > Methanobacteriota > Thermococcus)
The steps and any description are KEGG's general ones. This genome's genes are matched to them by orthology.
Class: Pathway map

## Glycolysis, core module involving three-carbon compounds (module M00002, complete in this genome)
1. Glycerone phosphate <=> D-Glyceraldehyde 3-phosphate. D-Glyceraldehyde 3-phosphate <=> Glycerone phosphate (R01015, EC 5.3.1.1). Catalysed by triosephosphate isomerase (TIM): A3L10_08500.
2. D-Glyceraldehyde 3-phosphate <=> 3-Phospho-D-glyceroyl phosphate. D-Glyceraldehyde 3-phosphate + Orthophosphate + NAD+ <=> 3-Phospho-D-glyceroyl phosphate + NADH + H+ (R01061, EC 1.2.1.59). Catalysed by glyceraldehyde-3-phosphate dehydrogenase (NAD(P)+) (phosphorylating): A3L10_02640. Alternatively: D-Glyceraldehyde 3-phosphate + Orthophosphate + NADP+ <=> 3-Phospho-D-glyceroyl phosphate + NADPH + H+ (R01063, EC 1.2.1.59). Catalysed by glyceraldehyde-3-phosphate dehydrogenase (NAD(P)+) (phosphorylating): A3L10_02640.
3. 3-Phospho-D-glyceroyl phosphate <=> 3-Phospho-D-glycerate. ATP + 3-Phospho-D-glycerate <=> ADP + 3-Phospho-D-glyceroyl phosphate (R01512, EC 2.7.2.3). Catalysed by phosphoglycerate kinase: A3L10_00885.
Alternative to steps 2-3: D-Glyceraldehyde 3-phosphate => 3-Phospho-D-glycerate. D-Glyceraldehyde 3-phosphate + H2O + 2 Oxidized ferredoxin <=> 3-Phospho-D-glycerate + 2 H+ + 2 Reduced ferredoxin (R07159, EC 1.2.7.6). Catalysed by glyceraldehyde-3-phosphate dehydrogenase (ferredoxin): A3L10_07815.
4. 3-Phospho-D-glycerate <=> 2-Phospho-D-glycerate. 2-Phospho-D-glycerate <=> 3-Phospho-D-glycerate (R01518, EC 5.4.2.12). Catalysed by 2,3-bisphosphoglycerate-independent phosphoglycerate mutase: A3L10_03625.
5. 2-Phospho-D-glycerate <=> Phosphoenolpyruvate. 2-Phospho-D-glycerate <=> Phosphoenolpyruvate + H2O (R00658, EC 4.2.1.11). Catalysed by enolase 1/2/3: A3L10_05325, eno (A3L10_08360).
6. Phosphoenolpyruvate => Pyruvate. ATP + Pyruvate <=> ADP + Phosphoenolpyruvate (R00200, EC 2.7.1.40). Catalysed by pyruvate kinase: A3L10_01910.

## Serine biosynthesis, glycerate-3P => serine (module M00020, complete in this genome)
1. 3-Phospho-D-glycerate <=> 3-Phosphonooxypyruvate. 3-Phospho-D-glycerate + NAD+ <=> 3-Phosphonooxypyruvate + NADH + H+ (R01513, EC 1.1.1.95). Catalysed by D-3-phosphoglycerate dehydrogenase / 2-oxoglutarate reductase: A3L10_07500.
2. 3-Phosphonooxypyruvate <=> O-Phospho-L-serine. O-Phospho-L-serine + 2-Oxoglutarate <=> 3-Phosphonooxypyruvate + L-Glutamate (R04173, EC 2.6.1.52). Catalysed by phosphoserine transaminase: A3L10_05585.
3. O-Phospho-L-serine => L-Serine. O-Phospho-L-serine + H2O <=> L-Serine + Orthophosphate (R00582, EC 3.1.3.3). Catalysed by phosphoserine phosphatase: A3L10_00010.

## Pentose phosphate pathway, archaea, fructose-6P => ribose-5P (module M00580, complete in this genome)
1. D-Fructose 6-phosphate <=> D-arabino-Hex-3-ulose 6-phosphate. D-arabino-Hex-3-ulose 6-phosphate <=> D-Fructose 6-phosphate (R05339, EC 5.3.1.27). Catalysed by 3-hexulose-6-phosphate synthase / 6-phospho-3-hexuloisomerase: A3L10_04210.
2. D-arabino-Hex-3-ulose 6-phosphate <=> D-Ribulose 5-phosphate. D-Ribulose 5-phosphate + Formaldehyde <=> D-arabino-Hex-3-ulose 6-phosphate (R05338, EC 4.1.2.43). Catalysed by 3-hexulose-6-phosphate synthase / 6-phospho-3-hexuloisomerase: A3L10_04210.
3. D-Ribulose 5-phosphate <=> D-Ribose 5-phosphate. D-Ribose 5-phosphate <=> D-Ribulose 5-phosphate (R01056, EC 5.3.1.6). Catalysed by ribose 5-phosphate isomerase A: A3L10_05015.

## Histidine biosynthesis, PRPP => histidine (module M00026, partly present)
1. 5-Phospho-alpha-D-ribose 1-diphosphate => 1-(5-Phospho-D-ribosyl)-ATP. 1-(5-Phospho-D-ribosyl)-ATP + Diphosphate <=> ATP + 5-Phospho-alpha-D-ribose 1-diphosphate (R01071, EC 2.4.2.17). Catalysed by ATP phosphoribosyltransferase: A3L10_01560; ATP phosphoribosyltransferase regulatory subunit: A3L10_01565.
2. 1-(5-Phospho-D-ribosyl)-ATP => Phosphoribosyl-AMP. 1-(5-Phospho-D-ribosyl)-ATP + H2O <=> Phosphoribosyl-AMP + Diphosphate (R04035, EC 3.6.1.31). Catalysed by phosphoribosyl-AMP cyclohydrolase / phosphoribosyl-ATP pyrophosphohydrolase: A3L10_01530.
3. Phosphoribosyl-AMP => 5-(5-Phospho-D-ribosylaminoformimino)-1-(5-phosphoribosyl)-imidazole-4-carboxamide. Phosphoribosyl-AMP + H2O <=> 5-(5-Phospho-D-ribosylaminoformimino)-1-(5-phosphoribosyl)-imidazole-4-carboxamide (R04037, EC 3.5.4.19). Catalysed by phosphoribosyl-AMP cyclohydrolase / phosphoribosyl-ATP pyrophosphohydrolase: A3L10_01530.
4. 5-(5-Phospho-D-ribosylaminoformimino)-1-(5-phosphoribosyl)-imidazole-4-carboxamide <=> N-(5'-Phospho-D-1'-ribulosylformimino)-5-amino-1-(5''-phospho-D-ribosyl)-4-imidazolecarboxamide (R04640, EC 5.3.1.16). Catalysed by phosphoribosylformimino-5-aminoimidazole carboxamide ribotide isomerase: A3L10_01540.
5. N-(5'-Phospho-D-1'-ribulosylformimino)-5-amino-1-(5''-phospho-D-ribosyl)-4-imidazolecarboxamide => D-erythro-1-(Imidazol-4-yl)glycerol 3-phosphate. N-(5'-Phospho-D-1'-ribulosylformimino)-5-amino-1-(5''-phospho-D-ribosyl)-4-imidazolecarboxamide + L-Glutamine <=> D-erythro-1-(Imidazol-4-yl)glycerol 3-phosphate + 1-(5'-Phosphoribosyl)-5-amino-4-imidazolecarboxamide + L-Glutamate (R04558, EC 4.3.2.10). Catalysed by imidazole glycerol-phosphate synthase subunit HisF: A3L10_01535; imidazole glycerol-phosphate synthase subunit HisH: A3L10_01545.
6. D-erythro-1-(Imidazol-4-yl)glycerol 3-phosphate => 3-(Imidazol-4-yl)-2-oxopropyl phosphate. D-erythro-1-(Imidazol-4-yl)glycerol 3-phosphate <=> 3-(Imidazol-4-yl)-2-oxopropyl phosphate + H2O (R03457, EC 4.2.1.19). Catalysed by imidazoleglycerol-phosphate dehydratase: A3L10_01550.
7. 3-(Imidazol-4-yl)-2-oxopropyl phosphate => L-Histidinol phosphate. L-Histidinol phosphate + 2-Oxoglutarate <=> 3-(Imidazol-4-yl)-2-oxopropyl phosphate + L-Glutamate (R03243, EC 2.6.1.9). Catalysed by histidinol-phosphate aminotransferase: A3L10_01525, A3L10_02435.
8. L-Histidinol phosphate => L-Histidinol. Reaction R03013. No gene is listed for this step.
9. L-Histidinol => L-Histidinal. L-Histidinol + NAD+ <=> L-Histidinal + NADH + H+ (R03012, EC 1.1.1.23). Catalysed by histidinol dehydrogenase: A3L10_01555.
10. L-Histidinal => L-Histidine. L-Histidinal + H2O + NAD+ <=> L-Histidine + NADH + H+ (R01163, EC 1.1.1.23). Catalysed by histidinol dehydrogenase: A3L10_01555.

## Further reactions
Pyruvate => (S)-2-Acetolactate. (S)-2-Acetolactate + CO2 <=> 2 Pyruvate (R00226, EC 2.2.1.6). Catalysed by acetolactate synthase I/III small subunit: A3L10_06530.
2-Oxobutanoate => (S)-2-Aceto-2-hydroxybutanoate. Pyruvate + 2-Oxobutanoate <=> (S)-2-Aceto-2-hydroxybutanoate + CO2 (R08648, EC 2.2.1.6). Catalysed by acetolactate synthase I/III small subunit: A3L10_06530.
L-Aspartate 4-semialdehyde => (2S,4S)-4-Hydroxy-2,3,4,5-tetrahydrodipicolinate. L-Aspartate 4-semialdehyde + Pyruvate <=> (2S,4S)-4-Hydroxy-2,3,4,5-tetrahydrodipicolinate + H2O (R10147, EC 4.3.3.7). Catalysed by 4-hydroxy-tetrahydrodipicolinate synthase: A3L10_03305.
N-Succinyl-LL-2,6-diaminoheptanedioate => LL-2,6-Diaminoheptanedioate. N-Succinyl-LL-2,6-diaminoheptanedioate + H2O <=> Succinate + LL-2,6-Diaminoheptanedioate (R02734, EC 3.5.1.18). Catalysed by succinyl-diaminopimelate desuccinylase: A3L10_09405.
L-Aspartate 4-semialdehyde => L-Homoserine. L-Homoserine + NAD+ <=> L-Aspartate 4-semialdehyde + NADH + H+ (R01773, EC 1.1.1.3). Catalysed by homoserine dehydrogenase: A3L10_05740.
L-Aspartate 4-semialdehyde => L-Homoserine. L-Homoserine + NADP+ <=> L-Aspartate 4-semialdehyde + NADPH + H+ (R01775, EC 1.1.1.3). Catalysed by homoserine dehydrogenase: A3L10_05740.
N-Acetyl-L-citrulline => L-Citrulline. N-Acetyl-L-citrulline + H2O <=> Acetate + L-Citrulline (R09107, EC 3.5.1.16). Catalysed by acetylornithine deacetylase: A3L10_01210.
L-Methionine => S-Adenosyl-L-methionine. Orthophosphate + Diphosphate + S-Adenosyl-L-methionine <=> ATP + L-Methionine + H2O (R00177, EC 2.5.1.6). Catalysed by S-adenosylmethionine synthetase: A3L10_03050.
N-Acetylornithine => L-Ornithine. N-Acetylornithine + H2O <=> Acetate + L-Ornithine (R00669, EC 3.5.1.16). Catalysed by acetylornithine deacetylase: A3L10_01210.
Carbamoyl phosphate + L-Ornithine => L-Citrulline. Carbamoyl phosphate + L-Ornithine <=> Orthophosphate + L-Citrulline (R01398, EC 2.1.3.3). Catalysed by ornithine carbamoyltransferase: A3L10_03660.
O-Phospho-L-homoserine => L-Threonine. O-Phospho-L-homoserine + H2O <=> L-Threonine + Orthophosphate (R01466, EC 4.2.3.1). Catalysed by threonine synthase: A3L10_05025, A3L10_05210, A3L10_07270.
D-Fructose 1,6-bisphosphate <=> D-Glyceraldehyde 3-phosphate. D-Fructose 1,6-bisphosphate <=> Glycerone phosphate + D-Glyceraldehyde 3-phosphate (R01068, EC 4.1.2.13). Catalysed by fructose 1,6-bisphosphate aldolase/phosphatase: A3L10_07790; fructose-bisphosphate aldolase, class I: A3L10_01440.
Phenylpyruvate => L-Phenylalanine. L-Phenylalanine + 2-Oxoglutarate <=> Phenylpyruvate + L-Glutamate (R00694, EC 2.6.1.1, 2.6.1.9). Catalysed by aspartate aminotransferase: A3L10_06370; histidinol-phosphate aminotransferase: A3L10_01525, A3L10_02435.
3-(4-Hydroxyphenyl)pyruvate => L-Tyrosine. L-Tyrosine + 2-Oxoglutarate <=> 3-(4-Hydroxyphenyl)pyruvate + L-Glutamate (R00734, EC 2.6.1.1, 2.6.1.9). Catalysed by aspartate aminotransferase: A3L10_06370; histidinol-phosphate aminotransferase: A3L10_01525, A3L10_02435.
D-Ribose 5-phosphate => 5-Phospho-alpha-D-ribose 1-diphosphate. ATP + D-Ribose 5-phosphate <=> AMP + 5-Phospho-alpha-D-ribose 1-diphosphate (R01049, EC 2.7.6.1). Catalysed by ribose-phosphate pyrophosphokinase: A3L10_07145.
Pyruvate => Oxaloacetate. ATP + Pyruvate + HCO3- <=> ADP + Orthophosphate + Oxaloacetate (R00344, EC 6.4.1.1). Catalysed by pyruvate carboxylase subunit B: A3L10_01435.
L-Aspartate <=> Oxaloacetate. L-Aspartate + 2-Oxoglutarate <=> Oxaloacetate + L-Glutamate (R00355, EC 2.6.1.1). Catalysed by aspartate aminotransferase: A3L10_06370.
L-Aspartate => L-Asparagine. ATP + L-Aspartate + L-Glutamine + H2O <=> AMP + Diphosphate + L-Asparagine + L-Glutamate (R00578, EC 6.3.5.4). Catalysed by asparagine synthase (glutamine-hydrolysing): A3L10_00430.
L-Glutamate => L-Glutamine. ATP + L-Glutamate + Ammonia <=> ADP + Orthophosphate + L-Glutamine (R00253, EC 6.3.1.2). Catalysed by glutamine synthetase: A3L10_09275.
L-Glutamine => L-Glutamate. 2 L-Glutamate + NADP+ <=> L-Glutamine + 2-Oxoglutarate + NADPH + H+ (R00114, EC 1.4.1.13). Catalysed by glutamate synthase (NADPH) small chain: A3L10_06475, A3L10_06975, A3L10_07615.
Glycine <=> L-Serine. 5,10-Methylenetetrahydrofolate + Glycine + H2O <=> Tetrahydrofolate + L-Serine (R00945, EC 2.1.2.1). Catalysed by glycine hydroxymethyltransferase: A3L10_01770.
D-Fructose 6-phosphate <=> D-Fructose 1,6-bisphosphate. ADP + D-Fructose 6-phosphate <=> AMP + D-Fructose 1,6-bisphosphate (R05805, EC 2.7.1.146). Catalysed by ADP-dependent phosphofructokinase/glucokinase: A3L10_00730, A3L10_04695.
L-Histidinol => L-Histidine. L-Histidinol + 2 NAD+ + H2O <=> L-Histidine + 2 NADH + 2 H+ (R01158, EC 1.1.1.23). Catalysed by histidinol dehydrogenase: A3L10_01555.

## Modules complete in this genome
Serine biosynthesis, glycerate-3P => serine (M00020)
Glycolysis, core module involving three-carbon compounds (M00002)
PRPP biosynthesis, ribose-5P => PRPP (M00005)
Pentose phosphate pathway, archaea, fructose-6P => ribose-5P (M00580)
